Flavonoid, isoflavonoid, and polyphenol metabolism in Escherichia coli DEC9C
Subsystem of AGORA2 Escherichia coli DEC9C, a genome-scale metabolic model of Escherichia coli DEC9C, version 2.01. It holds 24 reactions and 22 genes.

1. S-Adenosyl-L-methionine:zymosterol C-methyltransferase (AMZMT)
   S-Adenosyl-L-methionine + zymosterol ⇌ S-Adenosyl-L-homocysteine + Fecosterol + H+  (cytosol)
   Genes: WP_000816232.1 or BD56_RS08475

2. S-Adenosyl-L-methionine: Cycloartenol Methyltransferase (CARTNLMT)
   S-Adenosyl-L-methionine + Cycloartenol ⇌ 24-Methylenecycloartanol + S-Adenosyl-L-homocysteine + H+  (cytosol)
   Genes: BD56_RS08475 or WP_000816232.1

3. S-Adenosyl-L-methionine:cytochrome-c-L-lysine N6-methyltransferase (CCLYSMT)
   Protein N6,N6-dimethyl-L-lysine + S-Adenosyl-L-methionine ⇌ Protein N6,N6,N6-trimethyl-L-lysine + S-Adenosyl-L-homocysteine  (cytosol)
   Genes: BD56_RS11800

4. S-Adenosyl-L-methionine:calmodulin-L-lysine N6-methyltransferase (CLYSMT)
   S-Adenosyl-L-methionine + Calmodulin L-lysine ⇌ S-Adenosyl-L-homocysteine + Calmodulin N6-methyl-L-lysine + H+  (cytosol)
   Genes: BD56_RS11800

5. S-adenosyl-L-methionine:16-methoxy-2,3-dihydro-3-hydroxytabersonine N-methyltransferase (MDHHTMT)
   16-Methoxy-2,3-dihydro-3-hydroxytabersonine + S-Adenosyl-L-methionine ⇌ S-Adenosyl-L-homocysteine + Deacetoxyvindoline + H+  (cytosol)
   Genes: BD56_RS23155 or WP_000805502.1

6. S-Adenosyl-L-methionine:5,7,4-trihydroxyflavone 4-O-methyltransferase (SMTHFMT)
   S-Adenosyl-L-methionine + Apigenin ⇌ Acacetin + S-Adenosyl-L-homocysteine + H+  (cytosol)
   Genes: BD56_RS15075 or WP_000098896.1

7. hydroxycinnamoyl-CoA:anthocyanidin 3,5-diglucoside 5-O-glucoside-6-O-hydroxycinnamoyltransferase (HCCOAHCLT)
   Caffeoyl-CoA + Pelargonidin 3,5-di-beta-D-glucoside ⇌ CoA + H+ + Pelargonidin 3-glucoside 5-caffeoylglucoside  (cytosol)
   Genes: BD56_RS04045

8. hydroxycinnamoyl-CoA:anthocyanidin 3,5-diglucoside 5-O-glucoside-6-O-hydroxycinnamoyltransferase (HCCOAHCMLT)
   Caffeoyl-CoA + Delphinidin 3,5-diglucoside ⇌ CoA + Delphinidin 3-glucoside 5-caffoyl-glucoside + H+  (cytosol)
   Genes: BD56_RS04045

9. hydroxycinnamoyl-CoA:anthocyanidin 3,5-diglucoside 5-O-glucoside-6-O-hydroxycinnamoyltransferase (HCCOAHCT)
   4-coumaroyl-CoA(4-) + Pelargonidin 3,5-di-beta-D-glucoside ⇌ Pelargonidin 3-O-beta-D-glucoside 5-O-(6-coumaroyl-beta-D-glucoside) + CoA  (cytosol)
   Genes: BD56_RS04045

10. hydroxycinnamoyl-CoA:anthocyanidin 3,5-diglucoside 5-O-glucoside-6-O-hydroxycinnamoyltransferase (HCLCOAHCT)
   4-coumaroyl-CoA(4-) + Delphinidin 3,5-diglucoside ⇌ Delphinidin 3-O-beta-D-glucoside 5-O-(6-coumaroyl-beta-D-glucoside) + CoA  (cytosol)
   Genes: BD56_RS04045

11. hydroxycinnamoyl-CoA:anthocyanidin 3,5-diglucoside 5-O-glucoside-6-O-hydroxycinnamoyltransferase (HCMLCOAHCLT)
   Caffeoyl-CoA + Cyanin ⇌ Cyanidin 3-glucoside 5-caffeoylglucoside + CoA + H+  (cytosol)
   Genes: BD56_RS04045

12. hydroxycinnamoyl-CoA:anthocyanidin 3,5-diglucoside 5-O-glucoside-6-O-hydroxycinnamoyltransferase (HCMLCOAHCT)
   4-coumaroyl-CoA(4-) + Cyanin ⇌ Cyanidin 3-O-beta-D-glucoside 5-O-(6-coumaroyl-beta-D-glucoside) + CoA  (cytosol)
   Genes: BD56_RS04045

13. Kievitone-hydrate hydro-lyase (KVTNHHL)
   Kievitone hydrate ⇌ H2O + Kievitone  (cytosol)
   Genes: BD56_RS17035

14. 4-Methylumbelliferyl-acetate acylhydrolase (MBFRLAAH)
   4-Methylumbelliferyl acetate + H2O ⇌ Acetate + H+ + Hymecromone  (cytosol)
   Genes: BD56_RS21390 or WP_000801832.1

15. Malonyl-CoA:anthranilate N-malonyltransferase (MCOAMT)
   anthranilate + Malonyl-CoA ⇌ CoA + N-Malonylanthranilate  (cytosol)
   Genes: BD56_RS23015 or WP_001186650.1

16. (R)-mandelate:NAD+ 2-oxidoreductase (MNDLTOR)
   NAD+ + (R)-Mandelate ⇌ Benzoylformate + H+ + NADH  (cytosol)
   Genes: WP_000799956.1 or WP_001289165.1 or BD56_RS05255

17. quercetin:oxygen 2,3-oxidoreductase (decyclizing) (QRCTNOR)
   O2 + Quercetin ⇌ 2-Protocatechoylphloroglucinolcarboxylate + carbon monoxide  (cytosol)
   Genes: WP_000639811.1

18. (R)-(+)-Citronellal:NAD+ Oxidoreductase (RCTRNLOR)
   H2O + NAD+ + (R)-(+)-Citronellal ⇌ Citronellate + 2 H+ + NADH  (cytosol)
   Genes: WP_000799956.1 or WP_001289165.1 or BD56_RS05255

19. (S)-(-)-Citronellal:NAD+ Oxidoreductase (SCTRNLOR)
   H2O + NAD+ + (S)-3,7-Dimethyloct-6-enal ⇌ Citronellate + 2 H+ + NADH  (cytosol)
   Genes: WP_000799956.1 or BD56_RS05255 or WP_001289165.1

20. UDPglucose:trans-cinnamate beta-D-glucosyltransferase (TCNMTGT)
   trans-Cinnamate + UDPglucose ⇌ trans-Cinnamoyl beta-D-glucoside + UDP  (cytosol)
   Genes: WP_001064013.1

21. thiomorpholine-3-carboxylate:NADP+ 5,6-oxidoreductase (TMCOR)
   NADP+ + Thiomorpholine 3-carboxylate ⇌ 3,4-Dehydrothiomorpholine-3-carboxylate + H+ + NADPH  (cytosol)
   Genes: WP_001028095.1 or BD56_RS18765

22. thiomorpholine-3-carboxylate:NAD+ 5,6-oxidoreductase (TMRPNCOR)
   NAD+ + Thiomorpholine 3-carboxylate ⇌ 3,4-Dehydrothiomorpholine-3-carboxylate + H+ + NADH  (cytosol)
   Genes: WP_001028095.1 or BD56_RS18765

23. violaxanthin-neoxanthin isomerase (epoxide-opening) (VXNTHNNI)
   Violaxanthin ⇌ Neoxanthin  (cytosol)
   Genes: BD56_RS00420 or BD56_RS19980

24. violaxanthin-neoxanthin isomerase (epoxide-opening) (VXTHNNXI)
   9-cis-Neoxanthin ⇌ 9-cis-Violaxanthin  (cytosol)
   Genes: BD56_RS19980 or BD56_RS00420